Roseburia intestinalis L1 82 (maitevs/proyecto_redes): Pyrimidine catabolism
Organism: Roseburia intestinalis
4 reactions and 6 genes.
The model file names no subsystems; reactions are grouped by the subsystem or pathway that their identifiers have in BiGG, VMH, KEGG or MetaCyc, so a group may be only a fragment of its pathway.

reaction | equation | compartment | EC | gene rule | PMID
Pyrimidine nucleoside phosphorylase cytosine | Cytosine + Alpha-D-ribose 1-phosphate <-> Cytidine + phosphate | cytosol | - | 536231_5_peg_2854 | -
P1,P4-Bis(5-nucleosyl)-tetraphosphate nucleotidohydrolase | H2O + P1,P4-Bis(5-uridyl) tetraphosphate; UppppU <-> 2 H+ + UMP + UTP | cytosol | - | 536231_5_peg_212 or 536231_5_peg_284 | -
NAD dependent dihydoorotic acid dehydrogenase | (S)-dihydroorotate + NAD+ -> H+ + NADH + Orotate | cytosol | - | 536231_5_670_11_peg or 536231_5_671_10_peg | -
DCMP deaminase irreversible | DCMP + H2O + H+ -> DUMP + Ammonium | cytosol | - | 536231_5_peg_119 | -